One subsystem of Bifidobacterium longum infantis ATCC 15697 (SysBioengLab/iLR578), a genome-scale metabolic model of Bifidobacterium longum subsp. infantis: 13 reactions and 9 genes.

reaction | equation | compartment | EC | gene rule | PMID
Methyltransferase | 5 Methyltetrahydropteroyltri L glutamate + S-Adenosyl-L-homocysteine + H+ ⇌ S-Adenosyl-L-methionine + Tetrahydropteroyltri L glutamate | cytosol | 2.1.1.- | Blon_1455 | -
homoserine O-trans-acetylase | Acetyl-CoA + L-homoserine ⇌ O-Acetyl-L-homoserine + CoA | cytosol | 2.3.1.31 | - | -
O-acetylhomoserine (thiol)-lyase | O-Acetyl-L-homoserine + Hydrogen sulfide → acetate + H+ + L-homocysteine | cytosol | 2.5.1.49 | Blon_1696 or Blon_0757 | -
O-Acetyl-L-homoserine acetate-lyase | O-Acetyl-L-homoserine + Reduced thioredoxin + thiosulfate(2-) ⇌ acetate + H+ + L-homocysteine + Sulfite + Oxidized thioredoxin | cytosol | 2.5.1.49 | Blon_1696 or Blon_0757 | -
Methionine Synthase | 5-Methyltetrahydrofolate + L-homocysteine → H+ + L-methionine + 5,6,7,8-Tetrahydrofolate | cytosol | 2.1.1.13 | - | -
Methionine Adenosyltransferase | ATP + H2O + L-methionine → S-Adenosyl-L-methionine + phosphate + Diphosphate | cytosol | 2.5.1.6 | Blon_2136 | -
5 methyltetrahydropteroyltriglutamate homocysteine S methyltransferase | 5 Methyltetrahydropteroyltri L glutamate + L-homocysteine → L-methionine + Tetrahydropteroyltri L glutamate | cytosol | 2.1.1.14 | Blon_1455 | -
S-ribosylhomocysteine cleavage enzyme | S-Ribosyl-L-homocysteine → 4,5-dihydroxy-2,3-pentanedione + L-homocysteine | cytosol | 4.4.1.21 | Blon_2000 | -
L-Serine Ammonia-Lyase Ec:4.3.1.17 | L-serine → Ammonium + pyruvate | cytosol | 4.3.1.17 | Blon_1778 | -
Cysteine Desulfhydrase | L-cysteine + H2O → Hydrogen sulfide + Ammonium + pyruvate | cytosol | 4.4.1.1 | Blon_0748 | -
Cystathionine G-Lyase | L-cystathionine + H2O → 2-Oxobutanoate + L-cysteine + Ammonium | cytosol | 4.4.1.1 | Blon_0748 | -
O-succinylhomoserine lyase (L-cysteine) | L-cysteine + O-Succinyl-L-homoserine → L-cystathionine + H+ + Succinate | cytosol | 2.5.1.48 | Blon_2003 | -
cystathionine b-lyase | L-cystathionine + H2O → L-homocysteine + Ammonium + pyruvate | cytosol | 4.4.1.8 | Blon_2320 | -

Genes: Blon_1455, Blon_1696, Blon_0757, Blon_0748, Blon_2320, Blon_2136, Blon_2000, Blon_2003, Blon_1778

Subsystem: Methionine and cysteine metabolism